ROS Detoxification in Homo sapiens
Subsystem of RECON1_biomass (MarindeMasLab/22123-computational-precision-medicine-course), a genome-scale metabolic model of Homo sapiens. It holds 6 reactions and 4 genes.
The model file names no subsystems; reactions are grouped by the subsystem or pathway that their identifiers have in BiGG, VMH, KEGG or MetaCyc, so a group may be only a fragment of its pathway.

1. Catalase, EC 1.11.1.21, 1.11.1.6
   2 Hydrogen peroxide -> 2 H2O + O2  (mitochondria)
   Genes: CAT

2. Superoxide dismutase, EC 1.15.1.1
   2 H+ + 2 Superoxide anion -> Hydrogen peroxide + O2  (cytosol)
   Genes: SOD1

3. Superoxide dismutase, extracellular, EC 1.15.1.1
   2 H+ + 2 Superoxide anion -> Hydrogen peroxide + O2  (extracellular space)
   Genes: SOD3

4. Superoxide dismutase, EC 1.15.1.1
   2 H+ + 2 Superoxide anion -> Hydrogen peroxide + O2  (mitochondria)
   Genes: SOD2

5. Superoxide dismutase, nuclear, EC 1.15.1.1
   2 H+ + 2 Superoxide anion -> Hydrogen peroxide + O2  (nucleus)
   Genes: SOD1

6. Superoxide dismutase, peroxisome, EC 1.15.1.1
   2 H+ + 2 Superoxide anion -> Hydrogen peroxide + O2  (peroxisome/glyoxysome)
   Genes: SOD1

Genes: CAT, SOD1, SOD3, SOD2